# Fluorobenzoate degradation - Escherichia coli KO11FL
KEGG pathway ekf00364
Organism: Escherichia coli KO11FL (Prokaryotes > Bacteria > Enterobacteria > Escherichia)
The steps and any description are KEGG's general ones. This genome's genes are matched to them by orthology.
Class: Metabolism > Xenobiotics biodegradation and metabolism

Reactions:
  5-Fluoromuconolactone => 2-Maleylacetate. 5-Fluoromuconolactone + H2O <=> 2-Maleylacetate + Hydrofluoric acid (R08120, EC 3.1.1.45). Catalysed by carboxymethylenebutenolidase: ysgA (KO11_04165), yghX (KO11_07680).
  4-Fluoromuconolactone => 2-Maleylacetate. 4-Fluoromuconolactone + H2O <=> 2-Maleylacetate + Hydrofluoric acid (R08121, EC 3.1.1.45). Catalysed by carboxymethylenebutenolidase: ysgA, yghX.
